Cardiolipin Biosynthesis CL(11:0/20:0/21:0/i-21:0) (SMP0259893)

Organism: Mus musculus
Category: Metabolite Pathway / Metabolic

Summary
Cardiolipin (CL) is an important component of the inner mitochondrial membrane where it constitutes about 20% of the total lipid composition. It is essential for the optimal function of numerous enzymes that are involved in mitochondrial energy metabolism (Wikipedia). Cardiolipin biosynthesis occurs mainly in the mitochondria, but there also exists an alternative synthesis route for CDP-diacylglycerol that takes place in the endoplasmic reticulum. This second route may supplement this pathway. All membrane-localized enzymes are coloured dark green in the image. First, dihydroxyacetone phosphate (or glycerone phosphate) from glycolysis is used by the cytosolic enzyme glycerol-3-phosphate dehydrogenase [NAD(+)] to synthesize sn-glycerol 3-phosphate. Second, the mitochondrial outer membrane enzyme glycerol-3-phosphate acyltransferase esterifies an acyl-group to the sn-1 position of sn-glycerol 3-phosphate to form 1-acyl-sn-glycerol 3-phosphate (lysophosphatidic acid or LPA). Third, the enzyme 1-acyl-sn-glycerol-3-phosphate acyltransferase converts LPA into phosphatidic acid (PA or 1,2-diacyl-sn-glycerol 3-phosphate) by esterifying an acyl-group to the sn-2 position of the glycerol backbone. PA is then transferred to the inner mitochondrial membrane to continue cardiolipin synthesis. Fourth, magnesium-dependent phosphatidate cytidylyltransferase catalyzes the conversion of PA into CDP-diacylglycerol. Fifth, CDP-diacylglycerol--glycerol-3-phosphate 3-phosphatidyltransferase synthesizes phosphatidylglycerophosphate (PGP). Sixth, phosphatidylglycerophosphatase and protein-tyrosine phosphatase dephosphorylates PGP to form phosphatidylglycerol (PG). Last, cardiolipin synthase catalyzes the synthesis of cardiolipin by transferring a phosphatidyl group from a second CDP-diacylglycerol to PG. It requires a divalent metal cation cofactor.

References
PMID 3027100, PMID 3755721, PMID 3015943, PMID 1721057, PMID 16682971, PMID 16141072